AGORA2 Escherichia coli O103H25 str NIPH 11060424: Alanine and aspartate metabolism
Organism: Escherichia coli O103H25 str NIPH 11060424
12 reactions and 18 genes.

- L-alanine <=> D-alanine in the cytosol. Alanine Racemase (EC 5.1.1.1), encoded by 1101440.4.1216.peg or 1101440.4.4446.peg.
- 2 D-alanine + ATP => ADP + D-Alanyl-D-alanine + proton + hydrogenphosphate in the cytosol. D-alanine--D-alanine ligase (EC 6.3.2.4), no gene assigned.
- D-alanine + Flavin adenine dinucleotide oxidized + Water => Flavin adenine dinucleotide reduced + Ammonium + Pyruvate in the cytosol. D-Amino acid dehydrogenase (EC 1.4.99.1), encoded by M3E_RS0106150 or WP_001266908.1.
- N-acetyl-L-aspartate(2-) + Water => Acetate + L-aspartate in the cytosol. N-Acetyl-L-Aspartate Amidohydrolase (EC 3.5.1.15), encoded by M3E_RS0109055.
- L-aspartate + ATP + L-citrulline => AMP + N(omega)-(L-Arginino)succinate + proton + Diphosphate in the cytosol. Argininosuccinate Synthase (EC 6.3.4.5), encoded by 1101440.4.3561_23.peg.
- N(omega)-(L-Arginino)succinate <=> L-arginine + Fumarate in the cytosol. Argininosuccinate Lyase (EC 4.3.2.1), encoded by 1101440.4.1179_25.peg or 1101440.4.4351_26.peg.
- L-aspartate + ATP + L-glutamine + Water => AMP + L-asparagine + L-glutamate + proton + Diphosphate in the cytosol. Asparagine Synthase (Glutamine-Hydrolysing) (EC 6.3.5.4), encoded by 1101440.4.687_11.peg.
- L-aspartate + ATP + Ammonium <=> ADP + L-asparagine + proton + hydrogenphosphate in the cytosol. L Aspartate ammonia ligase ADP forming, encoded by M3E_RS0116950.
- L-asparagine + Water => L-aspartate + Ammonium in the cytosol. L-Asparagine Amidohydrolase / Cyanoamino Acid Metabolism / Nitrogen Metabolism Ec:3.5.1.1 Ec:3.5.1.38, encoded by 1101440.4.1793_16.peg or 1101440.4.3229_15.peg.
- L-aspartate + ATP + Ammonium => AMP + L-asparagine + proton + Diphosphate in the cytosol. asparagine synthetase (EC 6.3.1.1), encoded by 1101440.4.4062.peg.
- L-aspartate => Fumarate + Ammonium in the cytosol. L-aspartase (EC 4.3.1.1), encoded by WP_000069437.1 or M3E_RS0123090.
- 2-Oxoglutarate + L-aspartate <=> L-glutamate + Oxaloacetate in the cytosol. Aspartate Transaminase (EC 2.6.1.1), encoded by 1101440.4.1469.peg or 1101440.4.4731.peg or 1101440.4.971.peg.